filtered-Reactions.tbl (DriesClose/Validation-PaRMMoSaHN): salinosporamide A biosynthesis
Organism: an organism or community that the file does not name
11 reactions and 3 genes.

- Phosphate + Adenosine ⇌ Adenine + Ribose 1-phosphate in the cytosol. Adenosine:phosphate alpha-D-ribosyltransferase (EC 2.4.2.1), encoded by EGBHEG_10585 or EGBHEG_10700 or EGBHEG_16100. KEGG R01561; MetaNetX MNXR103343.
- Phosphate + Deoxyadenosine ⇌ Adenine + deoxyribose-1-phosphate in the cytosol. Deoxyadenosine:orthophosphate ribosyltransferase (EC 2.4.2.1), encoded by EGBHEG_10585 or EGBHEG_10700 or EGBHEG_16100. KEGG R02557; MetaNetX MNXR103344.
- Phosphate + Deoxyguanosine ⇌ Guanine + deoxyribose-1-phosphate in the cytosol. Deoxyguanosine:orthophosphate ribosyltransferase (EC 2.4.2.1), encoded by EGBHEG_10585 or EGBHEG_10700 or EGBHEG_16100. KEGG R01969; MetaNetX MNXR103346.
- Phosphate + Guanosine ⇌ Ribose 1-phosphate + Guanine in the cytosol. guanosine:phosphate alpha-D-ribosyltransferase (EC 2.4.2.1), encoded by EGBHEG_10585 or EGBHEG_10700 or EGBHEG_16100. KEGG R02147; MetaNetX MNXR103345.
- Phosphate + Inosine ⇌ Ribose 1-phosphate + HYXN in the cytosol. inosine:phosphate alpha-D-ribosyltransferase (EC 2.4.2.1), encoded by EGBHEG_10585 or EGBHEG_10700 or EGBHEG_16100. KEGG R01863; MetaNetX MNXR103347.
- Phosphate + Deoxyinosine ⇌ HYXN + deoxyribose-1-phosphate in the cytosol. Deoxyinosine:orthophosphate ribosyltransferase (EC 2.4.2.1), encoded by EGBHEG_10585 or EGBHEG_10700 or EGBHEG_16100. KEGG R02748; MetaNetX MNXR103348.
- Phosphate + Deoxyuridine ⇌ Uracil + deoxyribose-1-phosphate in the cytosol. deoxyuridine:orthophosphate 2-deoxy-D-ribosyltransferase (EC 2.4.2.1), encoded by EGBHEG_10585 or EGBHEG_10700 or EGBHEG_16100. KEGG R02484; MetaNetX MNXR97818.
- Phosphate + Nebularine ⇌ Ribose 1-phosphate + Purine in the cytosol. purine-nucleoside:phosphate ribosyltransferase (EC 2.4.2.1), encoded by EGBHEG_10585 or EGBHEG_10700 or EGBHEG_16100. KEGG R08368; MetaNetX MNXR103350.
- Phosphate + N-Ribosylnicotinamide → H+ + Ribose 1-phosphate + Nicotinamide in the cytosol. N-Ribosylnicotinamide:orthophosphate ribosyltransferase (EC 2.4.2.1), encoded by EGBHEG_10585 or EGBHEG_10700 or EGBHEG_16100. KEGG R02294; MetaNetX MNXR103048.
- Phosphate + Nicotinate D-ribonucleoside → H+ + Ribose 1-phosphate + Niacin in the cytosol. Nicotinate D-ribonucleoside:orthophosphate ribosyltransferase (EC 2.4.2.1), encoded by EGBHEG_10585 or EGBHEG_10700 or EGBHEG_16100. KEGG R02295; MetaNetX MNXR102011.
- Phosphate + Xanthosine → Ribose 1-phosphate + XAN in the cytosol. Xanthosine:orthophosphate ribosyltransferase (EC 2.4.2.1), encoded by EGBHEG_10585 or EGBHEG_10700 or EGBHEG_16100. KEGG R02297; MetaNetX MNXR103349.

Genes: EGBHEG_10585, EGBHEG_10700, EGBHEG_16100